EMBL GEMs Nocardia soli Y48: Membrane Metabolism
Organism: Nocardia soli Y48
12 reactions and 4 genes.
The model file names no subsystems; reactions are grouped by the subsystem or pathway that their identifiers have in BiGG, VMH, KEGG or MetaCyc, so a group may be only a fragment of its pathway.

1. FASm220
   3 H+ + (S)-Methylmalonyl-CoA + 2 NADPH + Arachidic acid → CO2 + CoA + H2O + 2 NADP+ + Methyl behenic acid  (cytosol)
   Genes: WP_071926763.1

2. FASm240
   3 H+ + (S)-Methylmalonyl-CoA + 2 NADPH + Methyl behenic acid → CO2 + CoA + H2O + 2 NADP+ + Dimethyl lignoceric acid  (cytosol)
   Genes: WP_071926763.1

3. FASm260
   3 H+ + (S)-Methylmalonyl-CoA + 2 NADPH + Dimethyl lignoceric acid → CO2 + CoA + H2O + 2 NADP+ + Tri-methyl hexacosanoate  (cytosol)
   Genes: WP_071926763.1

4. FASm280
   3 H+ + (S)-Methylmalonyl-CoA + 2 NADPH + Tri-methyl hexacosanoate → CO2 + CoA + H2O + 2 NADP+ + Tetra-methyl octacosanoate  (cytosol)
   Genes: WP_071926763.1

5. PDIMAS
   2 H+ + 2 Tetra-methyl octacosanoate + Phthiocerol A → 2 H2O + Phthiocerol dimycocerosate A (Mtb)  (cytosol)
   Genes: WP_071930168.1

6. ARACHTA
   Acyl carrier protein + Arachidyl coenzyme A ⇌ CoA + Eicosanoyl-ACP (n-C20:0)  (cytosol)

7. PREPTHS
   14 H+ + 2 Malonyl-CoA + 2 (S)-Methylmalonyl-CoA + 10 NADPH + Eicosanoyl-ACP (n-C20:0) → 2 CO2 + 4 CoA + 5 H2O + 10 NADP+ + Phthiocerol precursor bound ACP  (cytosol)

8. PREPHACPH
   H2O + Phthiocerol precursor bound ACP → Acyl carrier protein + H+ + Phthiocerol precursor  (cytosol)
   Genes: WP_071930998.1

9. PREPTTA
   Acyl carrier protein + Phthiocerol precursor bound coenzyme A ⇌ CoA + Phthiocerol precursor bound ACP  (cytosol)

10. FACOALPREPH
   ATP + CoA + Phthiocerol precursor → AMP + Diphosphate + Phthiocerol precursor bound coenzyme A  (cytosol)
   Genes: WP_071927569.1

11. PHTHDLS
   H+ + Phthiocerol precursor → CO2 + Phthiodolone  (cytosol)

12. PHTHS
   S-Adenosyl-L-methionine + NADPH + Phthiodolone → S-Adenosyl-L-homocysteine + NADP+ + Phthiocerol A  (cytosol)

Genes: WP_071927569.1, WP_071926763.1, WP_071930168.1, WP_071930998.1